Pathway: Galactose metabolism - Campylobacter jejuni subsp. jejuni 00-6200
KEGG pathway cjw00052
Organism: Campylobacter jejuni subsp. jejuni 00-6200 (Prokaryotes > Bacteria > Campylobacterota > Campylobacter)
Genes are placed on KEGG's reference pathway by orthology. The organism may not use every step.
Class: Metabolism > Carbohydrate metabolism

[Reactions]
* UDP-alpha-D-galactose <=> UDP-glucose. UDP-glucose <=> UDP-alpha-D-galactose (R00291, EC 5.1.3.2). Catalysed by UDP-glucose 4-epimerase: PJ18_05610.
* D-Glucose 1-phosphate <=> UDP-glucose. UTP + D-Glucose 1-phosphate <=> Diphosphate + UDP-glucose (R00289, EC 2.7.7.9). Catalysed by UTP--glucose-1-phosphate uridylyltransferase: PJ18_07785.
* D-Glucose 1-phosphate <=> alpha-D-Glucose 6-phosphate (R00959, EC 5.4.2.2). Catalysed by phosphomannomutase / phosphoglucomutase: PJ18_07190.
